One subsystem of SRR9220559.asm1 (Gibbons-Lab/2021_microbiome_course_data), a genome-scale metabolic model of an organism or community that the file does not name: 405 reactions and 335 genes (part 3 of 3).
The model file names no subsystems; reactions are grouped by the subsystem or pathway that their identifiers have in BiGG, VMH, KEGG or MetaCyc, so a group may be only a fragment of its pathway.

268. Na+/Propionate symporter (periplasm)
   Sodium [periplasm] + Propionate (n-C3:0) [periplasm] => Sodium [cytosol] + Propionate (n-C3:0) [cytosol]
   Genes: k141_180_61 or k141_87_81

269. 3-phenylpropionate transport via proton symport, reversible (periplasm)
   H+ [periplasm] + Phenylpropanoate [periplasm] => H+ [cytosol] + Phenylpropanoate [cytosol]
   Genes: k141_99_56

270. L-Prolinylglycine (Pro-Gly) transport via ABC system (periplasm)
   ATP [cytosol] + H2O [cytosol] + L-Prolinylglycine [periplasm] => ADP [cytosol] + H+ [cytosol] + Phosphate [cytosol] + L-Prolinylglycine [cytosol]
   Genes: k141_156_52 and k141_156_53 and k141_156_54 and k141_156_55 and k141_156_56

271. L-proline transport via ABC system (periplasm)
   ATP [cytosol] + H2O [cytosol] + L-Proline [periplasm] => ADP [cytosol] + H+ [cytosol] + Phosphate [cytosol] + L-Proline [cytosol]
   Genes: k141_41_48 or (k141_127_144 and k141_127_145) or (k141_17_25 and k141_17_26 and k141_17_27) or (k141_41_48 and k141_41_49 and k141_41_50) or (k141_8_1 and k141_8_2 and k141_8_3 and k141_8_4)

272. L-proline reversible transport via proton symport (periplasm)
   H+ [periplasm] + L-Proline [periplasm] => H+ [cytosol] + L-Proline [cytosol]
   Genes: k141_180_106 or k141_40_29

273. Na+/Proline-L symporter (periplasm)
   Sodium [periplasm] + L-Proline [periplasm] => Sodium [cytosol] + L-Proline [cytosol]
   Genes: k141_87_81

274. Psicoselysine transport via proton symport (periplasm)
   H+ [periplasm] + Psicoselysine [periplasm] => H+ [cytosol] + Psicoselysine [cytosol]
   Genes: k141_43_33

275. Pseudouridine transport via permease
   Pseudouridine [periplasm] => Pseudouridine [cytosol]
   Genes: k141_127_110

276. Putrescine transport via ABC system (periplasm), EC 3.6.3.31
   ATP [cytosol] + H2O [cytosol] + Putrescine [periplasm] => ADP [cytosol] + H+ [cytosol] + Phosphate [cytosol] + Putrescine [cytosol]
   Genes: k141_62_4 or (k141_229_82 and k141_38_52) or (k141_62_4 and k141_62_5) or (k141_62_2 and k141_62_4 and k141_62_5) or (k141_229_82 and k141_229_83 and k141_229_84 and k141_229_85) or (k141_38_51 and k141_38_52 and k141_38_53 and k141_38_54) or (k141_62_2 and k141_62_3 and k141_62_4 and k141_62_5)

277. Putrescine/ornithine antiporter (periplasm)
   Ornithine [cytosol] + Putrescine [periplasm] <=> Ornithine [periplasm] + Putrescine [cytosol]
   Genes: k141_161_11

278. Arginine/ornithine antiporter (periplasm)
   L-Arginine [periplasm] + Ornithine [cytosol] <=> L-Arginine [cytosol] + Ornithine [periplasm]
   Genes: k141_31_2

279. Arginine/agmatine antiport (periplasm)
   Agmatine [cytosol] + L-Arginine [periplasm] <=> Agmatine [periplasm] + L-Arginine [cytosol]
   Genes: k141_180_111

280. L-arginine transport out via proton antiport (cytoplasm to periplasm)
   L-Arginine [cytosol] + H+ [periplasm] => L-Arginine [periplasm] + H+ [cytosol]
   Genes: k141_141_61

281. L-arginine transport via ABC system (periplasm), EC 3.6.3.21
   L-Arginine [periplasm] + ATP [cytosol] + H2O [cytosol] => ADP [cytosol] + L-Arginine [cytosol] + H+ [cytosol] + Phosphate [cytosol]
   Genes: (k141_111_49 and k141_8_1) or (k141_49_37 and k141_49_38 and k141_49_39) or (k141_38_44 and k141_38_45 and k141_38_46 and k141_38_47) or (k141_49_37 and k141_49_38 and k141_49_39 and k141_49_41) or (k141_8_1 and k141_8_2 and k141_8_3 and k141_8_4) or (k141_38_44 and k141_38_45 and k141_38_46 and k141_38_47 and k141_38_48)

282. L lysine transport in via proton symport  periplasm
   L-Arginine [periplasm] + H+ [periplasm] => L-Arginine [cytosol] + H+ [cytosol]
   Genes: k141_127_118

283. Ornithine transport via ABC system (periplasm), EC 3.6.3.21
   ATP [cytosol] + H2O [cytosol] + Ornithine [periplasm] => ADP [cytosol] + H+ [cytosol] + Ornithine [cytosol] + Phosphate [cytosol]
   Genes: (k141_49_37 and k141_49_38 and k141_49_39) or (k141_38_48 and k141_49_37 and k141_49_38 and k141_49_39) or (k141_49_37 and k141_49_38 and k141_49_39 and k141_49_41)

284. Putrescine transport in via proton symport
   H+ [periplasm] + Putrescine [periplasm] => H+ [cytosol] + Putrescine [cytosol]
   Genes: k141_161_11 or k141_201_55 or k141_34_13

285. Pyridoxamine import
   Pyridoxamine [periplasm] => Pyridoxamine [cytosol]

286. Pyridoxine import
   Pyridoxine [periplasm] => Pyridoxine [cytosol]

287. Pyridoxal import
   Pyridoxal [periplasm] => Pyridoxal [cytosol]

288. Pyruvate reversible transport via proton symport (periplasm)
   H+ [periplasm] + Pyruvate [periplasm] => H+ [cytosol] + Pyruvate [cytosol]
   Genes: k141_180_61

289. Pyruvate transport via sodium symport
   Sodium [periplasm] + Pyruvate [periplasm] => Sodium [cytosol] + Pyruvate [cytosol]
   Genes: k141_180_61

290. P methyltoluene passive diffusion
   P-methyltoluene [periplasm] => P-methyltoluene [cytosol]

291. Quinateproton symport transport
   H+ [periplasm] + Quinate [periplasm] => H+ [cytosol] + Quinate [cytosol]
   Genes: k141_207_35

292. D-ribose transport via ABC system (periplasm), EC 3.6.3.17
   ATP [cytosol] + H2O [cytosol] + D-Ribose [periplasm] => ADP [cytosol] + H+ [cytosol] + Phosphate [cytosol] + D-Ribose [cytosol]
   Genes: k141_127_125 or (k141_180_82 and k141_180_83 and k141_180_84) or (k141_227_95 and k141_227_96 and k141_227_97) or (k141_227_95 and k141_227_97 and k141_227_98) or (k141_95_2 and k141_95_3 and k141_95_4) or (k141_95_4 and k141_95_5 and k141_99_68) or (k141_227_95 and k141_227_96 and k141_227_97 and k141_227_98) or (k141_95_2 and k141_95_3 and k141_95_4 and k141_95_5)

293. L-rhamnose transport via proton symport (periplasm)
   H+ [periplasm] + L-Rhamnose [periplasm] => H+ [cytosol] + L-Rhamnose [cytosol]
   Genes: k141_137_60

294. Salmochelin S4 transport via ABC system periplasm
   ATP [cytosol] + H2O [cytosol] + Salmochelin-S4 [cytosol] => ADP [cytosol] + H+ [cytosol] + Phosphate [cytosol] + Salmochelin-S4 [periplasm]
   Genes: k141_18_6 or k141_40_75

295. Shikimate transport in via proton symport (periplasm)
   H+ [periplasm] + Shikimate [periplasm] => H+ [cytosol] + Shikimate [cytosol]
   Genes: k141_133_2 or k141_14_12 or k141_207_35

296. Sulfite transport via ABC system (periplasm)
   ATP [cytosol] + H2O [cytosol] + Sulfite [periplasm] => ADP [cytosol] + H+ [cytosol] + Phosphate [cytosol] + Sulfite [cytosol]
   Genes: k141_137_51 and k141_30_5 and k141_30_6 and k141_30_7

297. Sulfate transport via sodium symport
   Sodium [periplasm] + Sulfate [periplasm] => Sodium [cytosol] + Sulfate [cytosol]
   Genes: k141_49_23

298. Sulfoacetate transport via ABC system (periplasm)
   ATP [cytosol] + H2O [cytosol] + Sulfoacetate [periplasm] => ADP [cytosol] + H+ [cytosol] + Phosphate [cytosol] + Sulfoacetate [cytosol]
   Genes: k141_18_28 or k141_78_6 or (k141_18_25 and k141_18_28) or (k141_78_5 and k141_78_6) or (k141_18_25 and k141_18_26 and k141_18_28) or (k141_78_5 and k141_78_6 and k141_78_8)

299. D-tartrate transport via proton symport (3 H) (periplasm)
   3 H+ [periplasm] + D-tartrate [periplasm] => 3 H+ [cytosol] + D-tartrate [cytosol]
   Genes: k141_180_119

300. Taurine transport via ABC system (periplasm), EC 3.6.3.36
   ATP [cytosol] + H2O [cytosol] + Taurine [periplasm] => ADP [cytosol] + H+ [cytosol] + Phosphate [cytosol] + Taurine [cytosol]
   Genes: k141_78_6 or (k141_78_5 and k141_78_6) or (k141_18_25 and k141_18_26 and k141_18_28) or (k141_78_5 and k141_78_6 and k141_78_8)

301. Thiocyanate transport via diffusion  periplasm to periplasm
   Thiocyanate [periplasm] <=> Thiocyanate [cytosol]
   Genes: none (spontaneous)

302. Thymidine transport in via proton symport (periplasm)
   H+ [periplasm] + Thymidine [periplasm] => H+ [cytosol] + Thymidine [cytosol]
   Genes: k141_121_4 or k141_49_106

303. Thiamine transport via ABC system (periplasm)
   ATP [cytosol] + H2O [cytosol] + Thiamin [periplasm] => ADP [cytosol] + H+ [cytosol] + Phosphate [cytosol] + Thiamin [cytosol]
   Genes: k141_32_69 and k141_32_70 and k141_32_71

304. Thymine transport out via proton antiport  periplasm
   H+ [periplasm] + Thymine [periplasm] => H+ [cytosol] + Thymine [cytosol]
   Genes: k141_155_94

305. Trinitrotoluene transport via diffusion  periplasm to cytosol  irreversible
   2 4 6 Trinitrotoluene [periplasm] => 2 4 6 Trinitrotoluene [cytosol]

306. Tetracycline transport
   H+ [periplasm] + Tetracycline [periplasm] => H+ [cytosol] + Tetracycline [cytosol]

307. Uric acid transporter
   H+ [periplasm] + Urate [periplasm] => H+ [cytosol] + Urate [cytosol]
   Genes: k141_141_24

308. Uracil transport in via proton symport (periplasm)
   H+ [periplasm] + Uracil [periplasm] => H+ [cytosol] + Uracil [cytosol]
   Genes: k141_141_24 or k141_145_62 or k141_87_71 or k141_99_16

309. Urea transport via facilitate diffusion (periplasm)
   Urea [periplasm] <=> Urea [cytosol]
   Genes: k141_137_41

310. Uridine transport in via proton symport (periplasm)
   H+ [periplasm] + Uridine [periplasm] => H+ [cytosol] + Uridine [cytosol]
   Genes: k141_121_4 or k141_49_106

311. Xanthine transport in via proton symport (periplasm)
   H+ [periplasm] + Xanthine [periplasm] => H+ [cytosol] + Xanthine [cytosol]
   Genes: k141_141_19 or k141_141_24 or k141_145_62 or k141_99_16

312. Xanthosine transport via proton symport (periplasm)
   H+ [periplasm] + Xanthosine [periplasm] => H+ [cytosol] + Xanthosine [cytosol]
   Genes: k141_51_13

313. L-xylulose transport in via proton symport (periplasm)
   H+ [periplasm] + L-Xylulose [periplasm] => H+ [cytosol] + L-Xylulose [cytosol]
   Genes: k141_156_16 and k141_156_17 and k141_156_18

314. D-xylose transport via ABC system (periplasm)
   ATP [cytosol] + H2O [cytosol] + D-Xylose [periplasm] => ADP [cytosol] + H+ [cytosol] + Phosphate [cytosol] + D-Xylose [cytosol]
   Genes: k141_156_27 and k141_156_28 and k141_156_29

315. D-xylose transport in via proton symport (periplasm)
   H+ [periplasm] + D-Xylose [periplasm] => H+ [cytosol] + D-Xylose [cytosol]
   Genes: k141_145_65 or k141_180_21

316. 4-hydroxybenzoate transport out via antiporter
   4-Hydroxybenzoate [cytosol] + H+ [periplasm] => 4-Hydroxybenzoate [periplasm] + H+ [cytosol]
   Genes: k141_68_24 and k141_68_25

317. UHBZ1t LPAREN pp RPAREN
   4-Hydroxybenzoate [periplasm] + H+ [periplasm] => 4-Hydroxybenzoate [cytosol] + H+ [cytosol]
   Genes: k141_222_10

318. Autoinducer-2 ABC transporter
   ATP [cytosol] + H2O [cytosol] + (2R,4S)-2-methyl-2,3,3,4-tetrahydroxytetrahydrofuran [periplasm] => ADP [cytosol] + H+ [cytosol] + (2R,4S)-2-methyl-2,3,3,4-tetrahydroxytetrahydrofuran [cytosol] + Phosphate [cytosol]
   Genes: k141_207_4 and k141_207_5 and k141_207_6 and k141_207_7

319. Quorum signal AI-2 exporter
   (2R,4S)-2-methyl-2,3,3,4-tetrahydroxytetrahydrofuran [cytosol] => (2R,4S)-2-methyl-2,3,3,4-tetrahydroxytetrahydrofuran [periplasm]
   Genes: k141_207_57

320. L-alanine transport via ABC system (periplasm)
   L-Alanine [periplasm] + ATP [cytosol] + H2O [cytosol] => ADP [cytosol] + L-Alanine [cytosol] + H+ [cytosol] + Phosphate [cytosol]
   Genes: (k141_17_25 and k141_17_26 and k141_17_27) or (k141_17_25 and k141_17_26 and k141_17_27 and k141_17_28 and k141_17_29) or (k141_17_25 and k141_17_26 and k141_17_27 and k141_17_28 and k141_17_31)

321. L-alanine export via facilited diffusion
   L-Alanine [cytosol] => L-Alanine [periplasm]
   Genes: k141_41_41

322. L-alanine transport in via proton symport (periplasm)
   L-Alanine [periplasm] + H+ [periplasm] => L-Alanine [cytosol] + H+ [cytosol]
   Genes: k141_154_31 or k141_180_127 or k141_227_80

323. L-alanine transport in via sodium symport (periplasm)
   L-Alanine [periplasm] + Sodium [periplasm] => L-Alanine [cytosol] + Sodium [cytosol]
   Genes: k141_212_65

324. L-arabinose transport via ABC system (periplasm), EC 3.6.3.17
   L-Arabinose [periplasm] + ATP [cytosol] + H2O [cytosol] => ADP [cytosol] + L-Arabinose [cytosol] + H+ [cytosol] + Phosphate [cytosol]
   Genes: k141_111_63 and k141_111_64 and k141_111_65

325. L-arabinose transport via proton antiport (periplasm)
   L-Arabinose [cytosol] + H+ [periplasm] => L-Arabinose [periplasm] + H+ [cytosol]
   Genes: k141_207_19

326. L-arabinose transport via proton symport (periplasm)
   L-Arabinose [periplasm] + H+ [periplasm] => L-Arabinose [cytosol] + H+ [cytosol]
   Genes: k141_210_62

327. Lysine/Cadaverine antiporter (periplasm)
   1,5-Diaminopentane [cytosol] + H+ [periplasm] + L-Lysine [periplasm] => 1,5-Diaminopentane [periplasm] + H+ [cytosol] + L-Lysine [cytosol]
   Genes: k141_180_129

328. L-lysine transport out via proton antiport (cytoplasm to periplasm)
   H+ [periplasm] + L-Lysine [cytosol] => H+ [cytosol] + L-Lysine [periplasm]
   Genes: k141_141_61 or k141_38_34

329. L-lysine transport via ABC system (periplasm), EC 3.6.3.21
   ATP [cytosol] + H2O [cytosol] + L-Lysine [periplasm] => ADP [cytosol] + H+ [cytosol] + L-Lysine [cytosol] + Phosphate [cytosol]
   Genes: (k141_111_49 and k141_8_1) or (k141_49_37 and k141_49_38 and k141_49_39) or (k141_38_47 and k141_49_39 and k141_49_41 and k141_8_1) or (k141_38_48 and k141_49_37 and k141_49_38 and k141_49_39) or (k141_49_37 and k141_49_38 and k141_49_39 and k141_49_41)

330. L-lysine transport in via proton symport (periplasm)
   H+ [periplasm] + L-Lysine [periplasm] => H+ [cytosol] + L-Lysine [cytosol]
   Genes: k141_127_118

331. Cadmium (Cd+2) transport out via proton antiport (periplasm)
   Cadmium [cytosol] + H+ [periplasm] + Potassium [periplasm] => Cadmium [periplasm] + H+ [cytosol] + Potassium [cytosol]
   Genes: k141_149_3 or k141_155_8 or (k141_137_53 and k141_155_8)

332. Ammonium transport out via K+ antiport (periplasm)
   Potassium [cytosol] + Ammonium [periplasm] => Potassium [periplasm] + Ammonium [cytosol]
   Genes: k141_40_78

333. Cobalt transport out via proton antiporter (periplasm)
   Co2+ [cytosol] + H+ [periplasm] + Potassium [periplasm] => Co2+ [periplasm] + H+ [cytosol] + Potassium [cytosol]
   Genes: k141_149_3 or k141_155_8 or (k141_137_53 and k141_155_8)

334. Iron(II) transport out via antiport (periplasm)
   Fe2+ [cytosol] + H+ [periplasm] + Potassium [periplasm] => Fe2+ [periplasm] + H+ [cytosol] + Potassium [cytosol]
   Genes: k141_155_8 or (k141_137_53 and k141_155_8)

335. Iron (II) transport via ABC system (GTP) (periplasm)
   Fe2+ [periplasm] + GTP [cytosol] + H2O [cytosol] => Fe2+ [cytosol] + GDP [cytosol] + H+ [cytosol] + Phosphate [cytosol]
   Genes: k141_43_71

336. H+/K+ gastric/non-gastric P-ATPase and ABC ATPase (periplasm), EC 3.6.3.10, 3.6.3.12
   ATP [cytosol] + H2O [cytosol] + Potassium [periplasm] => ADP [cytosol] + H+ [periplasm] + Potassium [cytosol] + Phosphate [cytosol]
   Genes: k141_161_3 and k141_161_4 and k141_161_5

337. Nickel transport out via antiport (periplasm)
   H+ [periplasm] + Potassium [periplasm] + Nickel [cytosol] => H+ [cytosol] + Potassium [cytosol] + Nickel [periplasm]
   Genes: k141_149_3 or k141_155_8 or (k141_137_53 and k141_155_8)

338. Zinc transport out via antiport (periplasm)
   H+ [periplasm] + Potassium [periplasm] + Zinc [cytosol] => H+ [cytosol] + Potassium [cytosol] + Zinc [periplasm]
   Genes: k141_149_3 or k141_155_8 or (k141_137_53 and k141_155_8)

339. Choline transport via ABC system (periplasm)
   ATP [cytosol] + Choline [periplasm] + H2O [cytosol] => ADP [cytosol] + Choline [cytosol] + H+ [cytosol] + Phosphate [cytosol]
   Genes: (k141_127_144 and k141_127_145) or (k141_41_48 and k141_41_49) or (k141_127_143 and k141_127_144 and k141_127_145) or (k141_127_142 and k141_127_143 and k141_127_144 and k141_127_145)

340. Choline transport via proton antiport (periplasm)
   Choline [cytosol] + H+ [periplasm] => Choline [periplasm] + H+ [cytosol]
   Genes: k141_111_31

341. Choline transport via proton symport (periplasm)
   Choline [periplasm] + H+ [periplasm] => Choline [cytosol] + H+ [cytosol]
   Genes: k141_111_162 or k141_66_2

342. Choline  sodium cotransport
   Choline [periplasm] + Sodium [periplasm] => Choline [cytosol] + Sodium [cytosol]
   Genes: k141_66_2

343. D-carnitine transport via ABC system (periplasm)
   ATP [cytosol] + D-Carnitine [periplasm] + H2O [cytosol] => ADP [cytosol] + D-Carnitine [cytosol] + H+ [cytosol] + Phosphate [cytosol]
   Genes: k141_41_48 and k141_41_49 and k141_41_50

344. L-carnitine/D-carnitine antiporter (periplasm)
   D-Carnitine [cytosol] + L-Carnitine [periplasm] => D-Carnitine [periplasm] + L-Carnitine [cytosol]
   Genes: k141_32_96

345. D-carnitine outward transport (H+ antiport)
   D-Carnitine [periplasm] + H+ [periplasm] => D-Carnitine [cytosol] + H+ [cytosol]
   Genes: k141_180_106

346. Chromate transport via ABC system (periplasm)
   ATP [cytosol] + Chromate [periplasm] + H2O [cytosol] => ADP [cytosol] + Chromate [cytosol] + H+ [cytosol] + Phosphate [cytosol]
   Genes: k141_137_51 and k141_30_5 and k141_30_6 and k141_30_7

347. Chromate transport out via proton antiport (cytoplasm to periplasm)
   Chromate [cytosol] + H+ [periplasm] => Chromate [periplasm] + H+ [cytosol]

348. L cystine uptake via ABC system periplasm, EC 3.6.3.21
   ATP [cytosol] + L Cystine [periplasm] + H2O [cytosol] => ADP [cytosol] + L Cystine [cytosol] + H+ [cytosol] + Phosphate [cytosol]

349. Cystine efflux transport
   L Cystine [cytosol] => L Cystine [periplasm]
   Genes: k141_137_25

350. L-cysteine export via ABC system (cytoplasm to periplasm), EC 3.6.3.21
   ATP [cytosol] + L-Cysteine [cytosol] + H2O [cytosol] => ADP [cytosol] + L-Cysteine [periplasm] + H+ [cytosol] + Phosphate [cytosol]
   Genes: k141_38_22 and k141_38_23

351. L-cysteine uptake via ABC system (periplasm), EC 3.6.3.21
   ATP [cytosol] + L-Cysteine [periplasm] + H2O [cytosol] => ADP [cytosol] + L-Cysteine [cytosol] + H+ [cytosol] + Phosphate [cytosol]
   Genes: k141_111_47 and k141_111_49 and k141_111_50

352. L-cysteine export via facilitated transport
   L-Cysteine [cytosol] => L-Cysteine [periplasm]
   Genes: k141_207_24 or k141_99_100

353. D-arabinose transport via ABC system (periplasm)
   D Arabinose [periplasm] + ATP [cytosol] + H2O [cytosol] => ADP [cytosol] + D Arabinose [cytosol] + H+ [cytosol] + Phosphate [cytosol]
   Genes: k141_111_63 and k141_111_64 and k141_111_65

354. D-arabinose transport via proton antiport (periplasm)
   D Arabinose [cytosol] + H+ [periplasm] => D Arabinose [periplasm] + H+ [cytosol]
   Genes: k141_207_19

355. D-arabinose transport via proton symport (periplasm)
   D Arabinose [periplasm] + H+ [periplasm] => D Arabinose [cytosol] + H+ [cytosol]
   Genes: k141_210_62

356. Formate transport via proton symport (uptake only, periplasm)
   Formate [periplasm] + H+ [periplasm] => Formate [cytosol] + H+ [cytosol]
   Genes: k141_38_5 or k141_49_77 or k141_99_11

357. Formate transport via diffusion (cytoplasm to periplasm)
   Formate [cytosol] => Formate [periplasm]
   Genes: k141_38_5 or k141_99_11

358. Oxalate:Formate antiporter (periplasm)
   Formate [cytosol] + Oxalate [periplasm] <=> Formate [periplasm] + Oxalate [cytosol]
   Genes: k141_156_50

359. Glycine betaine transport via ABC system (periplasm)
   ATP [cytosol] + Glycine betaine [periplasm] + H2O [cytosol] => ADP [cytosol] + Glycine betaine [cytosol] + H+ [cytosol] + Phosphate [cytosol]
   Genes: (k141_127_144 and k141_127_145) or (k141_41_48 and k141_41_49) or (k141_127_143 and k141_127_144 and k141_127_145) or (k141_41_48 and k141_41_49 and k141_41_50) or (k141_127_142 and k141_127_143 and k141_127_144 and k141_127_145)

360. Glycine betaine transport via proton antiport (periplasm)
   Glycine betaine [cytosol] + H+ [periplasm] => Glycine betaine [periplasm] + H+ [cytosol]
   Genes: k141_111_31

361. Glycine betaine transport via proton symport (periplasm)
   Glycine betaine [periplasm] + H+ [periplasm] => Glycine betaine [cytosol] + H+ [cytosol]
   Genes: k141_111_162 or k141_180_106

362. Betaine transport  sodium symport
   Glycine betaine [periplasm] + Sodium [periplasm] => Glycine betaine [cytosol] + Sodium [cytosol]
   Genes: k141_66_2

363. Glycine transport in via proton symport (periplasm)
   Glycine [periplasm] + H+ [periplasm] => Glycine [cytosol] + H+ [cytosol]
   Genes: k141_111_162 or k141_154_31 or k141_227_80

364. Glycine transport via facillitated diffusion
   Glycine [cytosol] <=> Glycine [periplasm]
   Genes: k141_137_41

365. Glycine transport in via sodium symport (periplasm)
   Glycine [periplasm] + Sodium [periplasm] => Glycine [cytosol] + Sodium [cytosol]
   Genes: k141_212_65

366. Guanosine transport in via proton symport (periplasm)
   Guanosine [periplasm] + H+ [periplasm] => Guanosine [cytosol] + H+ [cytosol]
   Genes: k141_121_4

367. Guanosine transport out via proton antiport (periplasm)
   Guanosine [cytosol] + H+ [periplasm] => Guanosine [periplasm] + H+ [cytosol]
   Genes: k141_145_70

368. Glutathione export via ABC system (cytoplasm to periplasm)
   ATP [cytosol] + Reduced glutathione [cytosol] + H2O [cytosol] => ADP [cytosol] + Reduced glutathione [periplasm] + H+ [cytosol] + Phosphate [cytosol]
   Genes: k141_40_76 or (k141_38_22 and k141_38_23)

369. Reduced glutathione via ABC system (periplasm)
   ATP [cytosol] + Reduced glutathione [periplasm] + H2O [cytosol] => ADP [cytosol] + Reduced glutathione [cytosol] + H+ [cytosol] + Phosphate [cytosol]
   Genes: k141_177_25 and k141_177_26 and k141_177_27 and k141_177_28

370. L-isoleucine transport via ABC system (periplasm)
   ATP [cytosol] + H2O [cytosol] + L-Isoleucine [periplasm] => ADP [cytosol] + H+ [cytosol] + L-Isoleucine [cytosol] + Phosphate [cytosol]
   Genes: (k141_17_25 and k141_17_26 and k141_17_27 and k141_17_31) or (k141_8_1 and k141_8_2 and k141_8_3 and k141_8_4) or (k141_17_25 and k141_17_26 and k141_17_27 and k141_17_28 and k141_17_29) or (k141_17_25 and k141_17_26 and k141_17_27 and k141_17_28 and k141_17_31)

371. L-isoleucine transport out via proton antiport (periplasm)
   H+ [periplasm] + L-Isoleucine [cytosol] => H+ [cytosol] + L-Isoleucine [periplasm]
   Genes: k141_227_7

372. L-isoleucine reversible transport via proton symport (periplasm)
   H+ [periplasm] + L-Isoleucine [periplasm] => H+ [cytosol] + L-Isoleucine [cytosol]
   Genes: k141_40_28

373. Inosine transport in via proton symport (periplasm)
   H+ [periplasm] + Inosine [periplasm] => H+ [cytosol] + Inosine [cytosol]
   Genes: k141_121_4 or k141_49_106 or k141_51_13

374. Inosine transport out via proton antiport (perisplasm)
   H+ [periplasm] + Inosine [cytosol] => H+ [cytosol] + Inosine [periplasm]
   Genes: k141_145_70

375. Lactose transport via proton aniport (periplasm)
   H+ [periplasm] + Lactose [cytosol] => H+ [cytosol] + Lactose [periplasm]
   Genes: k141_127_104 or k141_207_19 or k141_32_66

376. Lactose transport via proton symport (periplasm)
   H+ [periplasm] + Lactose [periplasm] => H+ [cytosol] + Lactose [cytosol]
   Genes: k141_78_26

377. L-leucine transport via ABC system (periplasm)
   ATP [cytosol] + H2O [cytosol] + L-Leucine [periplasm] => ADP [cytosol] + H+ [cytosol] + L-Leucine [cytosol] + Phosphate [cytosol]
   Genes: (k141_17_25 and k141_17_26 and k141_17_27) or (k141_17_25 and k141_17_26 and k141_17_27 and k141_17_28) or (k141_17_25 and k141_17_26 and k141_17_27 and k141_17_31) or (k141_8_1 and k141_8_2 and k141_8_3 and k141_8_4) or (k141_17_25 and k141_17_26 and k141_17_27 and k141_17_28 and k141_17_29) or (k141_17_25 and k141_17_26 and k141_17_27 and k141_17_28 and k141_17_31)

378. L-leucine transport out via proton antiport (periplasm)
   H+ [periplasm] + L-Leucine [cytosol] => H+ [cytosol] + L-Leucine [periplasm]
   Genes: k141_111_165 or k141_227_7

379. L-leucine reversible transport via proton symport (periplasm)
   H+ [periplasm] + L-Leucine [periplasm] => H+ [cytosol] + L-Leucine [cytosol]
   Genes: k141_40_28

380. Melibiose transport in via symport (periplasm)
   H+ [periplasm] + Melibiose [periplasm] => H+ [cytosol] + Melibiose [cytosol]
   Genes: k141_180_116 or k141_78_26

381. Melibiose transport in via antiport (periplasm)
   H+ [periplasm] + Melibiose [cytosol] => H+ [cytosol] + Melibiose [periplasm]
   Genes: k141_207_19

382. L-methionine transport via ABC system (periplasm)
   ATP [cytosol] + H2O [cytosol] + L-Methionine [periplasm] => ADP [cytosol] + H+ [cytosol] + L-Methionine [cytosol] + Phosphate [cytosol]
   Genes: (k141_75_63 and k141_75_64) or (k141_75_62 and k141_75_63 and k141_75_64) or (k141_8_1 and k141_8_2 and k141_8_3 and k141_8_4)

383. L-methionine tranport out via proton antiport (periplasm)
   H+ [periplasm] + L-Methionine [cytosol] => H+ [cytosol] + L-Methionine [periplasm]
   Genes: k141_111_165 or k141_227_7

384. Manganese transport in via permease (no H+)
   Manganese [cytosol] => Manganese [periplasm]
   Genes: k141_111_141

385. Manganese (Mn+2) transport in via proton symport (periplasm)
   H+ [periplasm] + Manganese [periplasm] => H+ [cytosol] + Manganese [cytosol]
   Genes: k141_49_105 or (k141_199_24 and k141_199_25 and k141_199_26)

386. Protoheme transport via ABC system  periplasm to cytosol
   ATP [cytosol] + H2O [cytosol] + Protoheme [periplasm] => ADP [cytosol] + H+ [cytosol] + Protoheme [cytosol] + Phosphate [cytosol]
   Genes: k141_128_38 and k141_128_40 and k141_206_5

387. Protoheme transport via ABC system (periplasm), EC 3.6.3.41
   ATP [cytosol] + H2O [cytosol] + Protoheme [cytosol] => ADP [cytosol] + H+ [cytosol] + Protoheme [periplasm] + Phosphate [cytosol]
   Genes: (k141_127_75 and k141_127_76 and k141_127_77) or (k141_127_75 and k141_127_76 and k141_127_77 and k141_127_78 and k141_127_79)

388. L-phenylalanine reversible transport via proton symport (periplasm)
   H+ [periplasm] + L-Phenylalanine [periplasm] => H+ [cytosol] + L-Phenylalanine [cytosol]
   Genes: k141_102_22 or k141_155_7 or k141_17_44 or k141_32_28

389. L-phenylalanine transport out (periplasm)
   L-Phenylalanine [cytosol] => L-Phenylalanine [periplasm]
   Genes: k141_102_22

390. L-serine reversible transport via proton symport (periplasm)
   H+ [periplasm] + L-Serine [periplasm] => H+ [cytosol] + L-Serine [cytosol]
   Genes: k141_203_29 or k141_210_19

391. L-serine export via facilitated transport
   L-Serine [cytosol] => L-Serine [periplasm]
   Genes: k141_207_24

392. L-serine via sodium symport (periplasm)
   Sodium [periplasm] + L-Serine [periplasm] => Sodium [cytosol] + L-Serine [cytosol]
   Genes: k141_203_54

393. Spermidine transport via ABC system (periplasm), EC 3.6.3.31
   ATP [cytosol] + H2O [cytosol] + Spermidine [periplasm] => ADP [cytosol] + H+ [cytosol] + Phosphate [cytosol] + Spermidine [cytosol]
   Genes: (k141_229_82 and k141_38_52) or (k141_62_4 and k141_62_5) or (k141_62_2 and k141_62_4 and k141_62_5) or (k141_229_82 and k141_229_83 and k141_229_84 and k141_229_85) or (k141_62_2 and k141_62_3 and k141_62_4 and k141_62_5)

394. Spermidine transport out via proton antiport (periplasm)
   H+ [periplasm] + Spermidine [cytosol] => H+ [cytosol] + Spermidine [periplasm]
   Genes: k141_207_55 and k141_207_56

395. L-threonine transport via ABC system (periplasm)
   ATP [cytosol] + H2O [cytosol] + L-Threonine [periplasm] => ADP [cytosol] + H+ [cytosol] + Phosphate [cytosol] + L-Threonine [cytosol]
   Genes: (k141_17_25 and k141_17_26 and k141_17_27 and k141_17_28 and k141_17_29) or (k141_17_25 and k141_17_26 and k141_17_27 and k141_17_28 and k141_17_31)

396. L-threonine efflux transport via proton antiport (periplasm)
   H+ [periplasm] + L-Threonine [cytosol] => H+ [cytosol] + L-Threonine [periplasm]
   Genes: k141_151_9 or k141_177_9

397. L-threonine reversible transport via proton symport (periplasm)
   H+ [periplasm] + L-Threonine [periplasm] => H+ [cytosol] + L-Threonine [cytosol]
   Genes: k141_203_29

398. L-threonine  via sodium symport (periplasm)
   Sodium [periplasm] + L-Threonine [periplasm] => Sodium [cytosol] + L-Threonine [cytosol]
   Genes: k141_203_54

399. L-tryptophan reversible transport via proton symport (periplasm)
   H+ [periplasm] + L-Tryptophan [periplasm] => H+ [cytosol] + L-Tryptophan [cytosol]
   Genes: k141_102_22 or k141_145_116 or k141_17_44 or k141_32_28 or k141_57_55

400. L-tryptophan transport out (periplasm)
   L-Tryptophan [cytosol] => L-Tryptophan [periplasm]
   Genes: k141_102_22

401. L-tyrosine reversible transport via proton symport (periplasm)
   H+ [periplasm] + L-Tyrosine [periplasm] => H+ [cytosol] + L-Tyrosine [cytosol]
   Genes: k141_102_22 or k141_111_57 or k141_155_7 or k141_17_44 or k141_32_28

402. L-tyrosine transport out (periplasm)
   L-Tyrosine [cytosol] => L-Tyrosine [periplasm]
   Genes: k141_102_22

403. L-valine transport via ABC system (periplasm)
   ATP [cytosol] + H2O [cytosol] + L-Valine [periplasm] => ADP [cytosol] + H+ [cytosol] + Phosphate [cytosol] + L-Valine [cytosol]
   Genes: (k141_17_25 and k141_17_26 and k141_17_27 and k141_17_31) or (k141_8_1 and k141_8_2 and k141_8_3 and k141_8_4) or (k141_17_25 and k141_17_26 and k141_17_27 and k141_17_28 and k141_17_29) or (k141_17_25 and k141_17_26 and k141_17_27 and k141_17_28 and k141_17_31)

404. L-valine transport out via proton antiport (periplasm)
   H+ [periplasm] + L-Valine [cytosol] => H+ [cytosol] + L-Valine [periplasm]
   Genes: k141_227_7 or (k141_41_52 and k141_41_53)

405. L-valine reversible transport via proton symport (periplasm)
   H+ [periplasm] + L-Valine [periplasm] => H+ [cytosol] + L-Valine [cytosol]
   Genes: k141_40_28 or (k141_41_52 and k141_41_53)

Subsystem: Transport, Inner Membrane